Path2Models BMID000000141414: Propanoate metabolism
Organism: Legionella pneumophila serogroup 1 (strain 2300/99 Alcoy)
23 reactions and 26 genes.
The model assigns no subsystems; reactions are grouped by the KEGG pathway of their KEGG reaction, so a group may be only a fragment of its pathway. Arrows are two-way because the pipeline did not curate directions.

1. Acetyl-CoA:acetyl-CoA C-acetyltransferase, EC 2.3.1.16, 2.3.1.9
   CoA + acetoacetyl-CoA(4-) ⇌ 2 acetyl-CoA(4-)  (intracellular)
   Genes: lpa_02316 or lpa_02637

2. 3-Oxopropanoate:NAD+ oxidoreductase (decarboxylating, CoA-acetylating), EC 1.2.1.-, 1.2.1.18, 1.2.1.27
   CoA + 3-oxopropanoate + NAD(+) ⇌ NADH(2-) + CO(2) + acetyl-CoA(4-)  (intracellular)
   Genes: lpa_00191 or MetaCyc_GHRR_142_MONOMER

3. 3-Oxopropanoate:NADP+ oxidoreductase (decarboxylating, CoA-acetylating), EC 1.2.1.-, 1.2.1.18
   CO(2) + acetyl-CoA(4-) + NADPH ⇌ CoA + 3-oxopropanoate + NADP(+)  (intracellular)
   Genes: lpa_00191

4. beta-alanine:2-oxoglutarate aminotransferase, EC 2.6.1.19, 2.6.1.55
   3-oxopropanoate + L-glutamate ⇌ beta-alanine zwitterion + 2-oxoglutarate  (intracellular)
   Genes: lpa_00427 or MetaCyc_GHRR_302_MONOMER

5. L-Alanine:3-oxopropanoate aminotransferase, EC 2.6.1.18
   3-oxopropanoate + L-alanine zwitterion ⇌ beta-alanine zwitterion + pyruvate  (intracellular)
   Genes: lpa_00427

6. (2S,3R)-3-hydroxybutane-1,2,3-tricarboxylate pyruvate-lyase (succinate-forming), EC 4.1.3.30
   pyruvate + succinate(2-) ⇌ (2S,3R)-3-hydroxybutane-1,2,3-tricarboxylate  (intracellular)
   Genes: lpa_00070 or MetaCyc_GHRR_53_MONOMER

7. (2S,3R)-3-Hydroxybutane-1,2,3-tricarboxylate hydro-lyase, EC 4.2.1.99
   (2S,3R)-3-hydroxybutane-1,2,3-tricarboxylate ⇌ (Z)-but-2-ene-1,2,3-tricarboxylate + H2O  (intracellular)
   Genes: MetaCyc_GHRR_1801_MONOMER

8. 2-Hydroxybutane-1,2,3-tricarboxylate hydro-lyase, EC 4.2.1.79
   (2R,3S)-2-methylcitrate ⇌ (Z)-but-2-ene-1,2,3-tricarboxylate + H2O  (intracellular)
   Genes: lpa_02225

9. 3-oxopropanoate:NADP+ oxidoreductase (CoA-malonylating), EC 1.2.1.-, 1.2.1.18, 1.2.1.75
   H(+) + malonyl-CoA(5-) + NADPH ⇌ CoA + 3-oxopropanoate + NADP(+)  (intracellular)
   Genes: lpa_00191

10. Acetyl-CoA:carbon-dioxide ligase (ADP-forming), EC 6.4.1.2
   H(+) + malonyl-CoA(5-) + ADP + phosphate ⇌ acetyl-CoA(4-) + ATP + bicarbonate  (intracellular)
   Genes: lpa_00709 or lpa_00710 or lpa_01199 or lpa_01982

11. Acetoacetate carboxy-lyase (acetone-forming), EC 4.1.1.4
   H(+) + acetoacetate ⇌ CO(2) + acetone  (intracellular)
   Genes: lpa_01052

12. (S)-Methylmalonate semialdehyde:NAD+ oxidoreductase (CoA-propanoylating), EC 1.2.1.27
   CoA + NAD(+) + (S)-methylmalonate semialdehyde ⇌ NADH(2-) + CO(2) + propionyl-CoA(4-)  (intracellular)
   Genes: lpa_00191

13. 3-Oxopropanoate:NAD+ oxidoreductase (decarboxylating, CoA-acetylating), EC 1.2.1.18
   H(+) + NADH(2-) + (R)-methylmalonyl-CoA(5-) ⇌ CoA + NAD(+) + (S)-methylmalonate semialdehyde  (intracellular)
   Genes: lpa_00191

14. Propane-1,3-diol:NAD+ 1-oxidoreductase, EC 1.1.1.1, 1.1.1.202
   H(+) + NADH(2-) + propanal ⇌ propan-1-ol + NAD(+)  (intracellular)
   Genes: MetaCyc_GHRR_2384_MONOMER or MetaCyc_GHRR_2673_MONOMER

15. propanoyl-CoA:phosphate propanoyltransferase, EC 2.3.1.8, 2.3.1.n10
   CoA + propanoyl phosphate ⇌ propionyl-CoA(4-) + phosphate  (intracellular)
   Genes: lpa_03255

16. Propionyladenylate:CoA propionyltransferase, EC 6.2.1.1, 6.2.1.17
   H(+) + AMP + propionyl-CoA(4-) ⇌ CoA + propanoyl-AMP(1-)  (intracellular)
   Genes: lpa_00186

17. ATP:propanoate adenylyltransferase, EC 2.8.3.1, 6.2.1.1, 6.2.1.17
   H(+) + ATP + propionate ⇌ diphosphate(3-) + propanoyl-AMP(1-)  (intracellular)
   Genes: lpa_00186

18. propanoyl-CoA:oxaloacetate C-propanoyltransferase (thioester-hydrolysing, 1-carboxyethyl-forming), EC 2.3.3.5, 4.1.3.31
   H2O + oxaloacetate + propionyl-CoA(4-) ⇌ H(+) + (2R,3S)-2-methylcitrate + CoA  (intracellular)
   Genes: lpa_02226

19. 3-Hydroxypropionyl-CoA hydro-lyase, EC 4.2.1.116, 4.2.1.17
   H2O + acryloyl-CoA(4-) ⇌ 3-hydroxypropanoyl-CoA(4-)  (intracellular)
   Genes: lpa_02315

20. ATP:propanoate phosphotransferase, EC 2.7.2.1, 2.7.2.15
   ATP + propionate ⇌ propanoyl phosphate + ADP  (intracellular)
   Genes: lpa_03257

21. 1-aminocyclopropane-1-carboxylate aminohydrolase (isomerizing), EC 3.5.99.7
   NH4(+) + 2-oxobutanoate ⇌ 1-aminocyclopropanecarboxylic acid zwitterion + H2O  (intracellular)
   Genes: lpa_02014 or MetaCyc_GHRR_1473_MONOMER

22. Succinate:CoA ligase (ADP-forming), EC 6.2.1.4, 6.2.1.5
   ADP + phosphate + succinyl-CoA(5-) ⇌ CoA + succinate(2-) + ATP  (intracellular)
   Genes: lpa_00852 or lpa_00853

23. Succinate:CoA ligase (GDP-forming), EC 6.2.1.4
   H(+) + CoA + succinate(2-) + GTP ⇌ GDP(2-) + phosphate + succinyl-CoA(5-)  (intracellular)
   Genes: lpa_00852 or lpa_00853

Genes: lpa_00852, lpa_00853, lpa_02316, lpa_02637, lpa_01052, lpa_00191, lpa_02315, MetaCyc_GHRR_142_MONOMER, lpa_00427, MetaCyc_GHRR_302_MONOMER, lpa_00709, lpa_00710, lpa_01199, lpa_01982, lpa_03255, lpa_02225, lpa_00186, lpa_03257, lpa_00070, MetaCyc_GHRR_53_MONOMER, lpa_02226, lpa_02014, MetaCyc_GHRR_1473_MONOMER, MetaCyc_GHRR_1801_MONOMER, MetaCyc_GHRR_2384_MONOMER, MetaCyc_GHRR_2673_MONOMER